One subsystem of kegg_model (ArnaudBelcour/kegg2bipartitegraph), a genome-scale metabolic model of an organism or community that the file does not name: 10 reactions and 11 genes.

reaction | equation | compartment | EC | gene rule | PMID
ATP:Cob(II)yrinate diamide Cobeta-adenosyltransferase | 2 ATP + 2 Cob(II)yrinate a,c diamide + [Reduced NADPH---hemoprotein reductase] => 2 Triphosphate + 2 Adenosyl cobyrinate a,c diamide + [Oxidized NADPH---hemoprotein reductase] | cytosol | - | K00798 or K19221 | -
adenosylcobyric acid synthase (glutamine-hydrolysing) | Adenosyl cobyrinate a,c diamide + 4 L-Glutamine + 4 ATP + 4 H2O => Adenosyl cobyrinate hexaamide + 4 L-Glutamate + 4 Orthophosphate + 4 ADP | cytosol | - | K02232 | -
adenosylcobyric acid:(R)-1-aminopropan-2-ol ligase (ADP-forming) | ATP + Adenosyl cobyrinate hexaamide + (R)-1-Aminopropan-2-ol => ADP + Orthophosphate + Adenosyl cobinamide | cytosol | - | K02225 or K02227 | -
rxn04413 | Adenosyl cobinamide + GTP => Adenosyl cobinamide phosphate + GDP | cytosol | - | K02231 | -
GTP:adenosylcobinamide-phosphate guanylyltransferase | Adenosyl cobinamide phosphate + GTP => Adenosine-GDP-cobinamide + Diphosphate | cytosol | - | K02231 or K19712 | -
Adenosyl cobinamide kinase | Adenosyl cobinamide + ATP => Adenosyl cobinamide phosphate + ADP | cytosol | - | K02231 | -
adenosylcobyric acid:(R)-1-aminopropan-2-yl phosphate ligase | Adenosyl cobyrinate hexaamide + D-1-Aminopropan-2-ol O-phosphate + ATP => Adenosyl cobinamide phosphate + ADP + Orthophosphate | cytosol | - | K02225 or K02227 | -
Adenosylcobalamin 5'-phosphate synthase | Cobamide coenzyme + GMP => Adenosine-GDP-cobinamide + alpha-Ribazole | cytosol | - | K02233 | -
nicotinate-nucleotide:dimethylbenzimidazole phospho-D-ribosyltransferase | Nicotinate D-ribonucleotide + Dimethylbenzimidazole => Nicotinate + N1-(5-Phospho-alpha-D-ribosyl)-5,6-dimethylbenzimidazole + H+ | cytosol | - | K00768 | -
alpha-ribazole 5-phosphate phosphatase | N1-(5-Phospho-alpha-D-ribosyl)-5,6-dimethylbenzimidazole + H2O => alpha-Ribazole + Orthophosphate | cytosol | - | K02226 or K22316 | -

Subsystem: Cobalamin biosynthesis, cobyrinate a,c-diamide => cobalamin